A KEGG organism pathway
Organism: Myxococcus sp. SDU36 (Prokaryotes > Bacteria > Myxococcota > Myxococcus)
Derived from the reference map by orthology, which does not show that the pathway is active here.
Only part of this genome's gene assignments is listed here.

Genes
sctU (KGD87_01375): flagellar biosynthesis protein FlhB [K02401]
rpoD (KGD87_15605): RNA polymerase primary sigma factor [K03086]
rpoN (KGD87_32130): RNA polymerase sigma-54 factor [K03092]

This pathway is Flagellar assembly - Myxococcus sp. SDU36.
KEGG pathway myk02040
Class: Cellular Processes > Cell motility
